Model Exported from COBRA Toolbox (emilpaulitz/PCM): Water-water cycle (part 6 of 11)
Organism: an organism or community that the file does not name
8 reactions and 61 genes.

(continued) AtCg00270 and AtCg00300 and AtCg00550 and AtCg00560 and AtCg00570 and AtCg00580 and AtCg00690 and AtCg00700 and ATZin9_1G15510 and ATZin9_1G42340 and ATZin9_1G59980 and ATZin9_1G70640 and ATZin9_2G15290 and ATZin9_2G30920 and ATZin9_3G30300 and ATZin9_4G14790 and ATZin9_5G64690) or (ATZin9_CG10040 and ATZin9_CG10200 and ATZin9_CG10540 and ATZin9_CG10800 and AtCg00070 and AtCg00080 and AtCg00220 and AtCg00270 and AtCg00300 and AtCg00550 and AtCg00560 and AtCg00570 and AtCg00580 and AtCg00690 and AtCg00700 and ATZin9_1G15510 and ATZin9_1G42340 and ATZin9_1G59980 and ATZin9_1G70640 and ATZin9_2G15290 and ATZin9_2G30920 and ATZin9_3G30300 and ATZin9_4G14790 and ATZin9_5G64690) or (ATZin9_CG10040 and ATZin9_CG10440 and ATZin9_CG10540 and ATZin9_CG10550 and AtCg00070 and AtCg00080 and AtCg00220 and AtCg00270 and AtCg00300 and AtCg00550 and AtCg00560 and AtCg00570 and AtCg00580 and AtCg00690 and AtCg00700 and ATZin9_1G15510 and ATZin9_1G42340 and ATZin9_1G59980 and ATZin9_1G70640 and ATZin9_2G15290 and ATZin9_2G30920 and ATZin9_3G30300 and ATZin9_4G14790 and ATZin9_5G64690) or (ATZin9_CG10140 and ATZin9_CG10200 and ATZin9_CG10330 and ATZin9_CG10860 and AtCg00070 and AtCg00080 and AtCg00220 and AtCg00270 and AtCg00300 and AtCg00550 and AtCg00560 and AtCg00570 and AtCg00580 and AtCg00690 and AtCg00700 and ATZin9_1G15510 and ATZin9_1G42340 and ATZin9_1G59980 and ATZin9_1G70640 and ATZin9_2G15290 and ATZin9_2G30920 and ATZin9_3G30300 and ATZin9_4G14790 and ATZin9_5G64690) or (ATZin9_CG10140 and ATZin9_CG10200 and ATZin9_CG10320 and ATZin9_CG10870 and AtCg00070 and AtCg00080 and AtCg00220 and AtCg00270 and AtCg00300 and AtCg00550 and AtCg00560 and AtCg00570 and AtCg00580 and AtCg00690 and AtCg00700 and ATZin9_1G15510 and ATZin9_1G42340 and ATZin9_1G59980 and ATZin9_1G70640 and ATZin9_2G15290 and ATZin9_2G30920 and ATZin9_3G30300 and ATZin9_4G14790 and ATZin9_5G64690) or (ATZin9_CG10040 and ATZin9_CG10200 and ATZin9_CG10330 and ATZin9_CG10930 and AtCg00070 and AtCg00080 and AtCg00220 and AtCg00270 and AtCg00300 and AtCg00550 and AtCg00560 and AtCg00570 and AtCg00580 and AtCg00690 and AtCg00700 and ATZin9_1G15510 and ATZin9_1G42340 and ATZin9_1G59980 and ATZin9_1G70640 and ATZin9_2G15290 and ATZin9_2G30920 and ATZin9_3G30300 and ATZin9_4G14790 and ATZin9_5G64690) or (ATZin9_CG10040 and ATZin9_CG10200 and ATZin9_CG10320 and ATZin9_CG10940 and AtCg00070 and AtCg00080 and AtCg00220 and AtCg00270 and AtCg00300 and AtCg00550 and AtCg00560 and AtCg00570 and AtCg00580 and AtCg00690 and AtCg00700 and ATZin9_1G15510 and ATZin9_1G42340 and ATZin9_1G59980 and ATZin9_1G70640 and ATZin9_2G15290 and ATZin9_2G30920 and ATZin9_3G30300 and ATZin9_4G14790 and ATZin9_5G64690) or (ATZin9_CG10140 and ATZin9_CG10200 and ATZin9_CG10330 and ATZin9_CG10790 and AtCg00070 and AtCg00080 and AtCg00220 and AtCg00270 and AtCg00300 and AtCg00550 and AtCg00560 and AtCg00570 and AtCg00580 and AtCg00690 and AtCg00700 and ATZin9_1G15510 and ATZin9_1G42340 and ATZin9_1G59980 and ATZin9_1G70640 and ATZin9_2G15290 and ATZin9_2G30920 and ATZin9_3G30300 and ATZin9_4G14790 and ATZin9_5G64690) or (ATZin9_CG10140 and ATZin9_CG10200 and ATZin9_CG10320 and ATZin9_CG10800 and AtCg00070 and AtCg00080 and AtCg00220 and AtCg00270 and AtCg00300 and AtCg00550 and AtCg00560 and AtCg00570 and AtCg00580 and AtCg00690 and AtCg00700 and ATZin9_1G15510 and ATZin9_1G42340 and ATZin9_1G59980 and ATZin9_1G70640 and ATZin9_2G15290 and ATZin9_2G30920 and ATZin9_3G30300 and ATZin9_4G14790 and ATZin9_5G64690) or (ATZin9_CG10140 and ATZin9_CG10330 and ATZin9_CG10440 and ATZin9_CG10540 and AtCg00070 and AtCg00080 and AtCg00220 and AtCg00270 and AtCg00300 and AtCg00550 and AtCg00560 and AtCg00570 and AtCg00580 and AtCg00690 and AtCg00700 and ATZin9_1G15510 and ATZin9_1G42340 and ATZin9_1G59980 and ATZin9_1G70640 and ATZin9_2G15290 and ATZin9_2G30920 and ATZin9_3G30300 and ATZin9_4G14790 and ATZin9_5G64690) or (ATZin9_CG10140 and ATZin9_CG10320 and ATZin9_CG10440 and ATZin9_CG10550 and AtCg00070 and AtCg00080 and AtCg00220 and AtCg00270 and AtCg00300 and AtCg00550 and AtCg00560 and AtCg00570 and AtCg00580 and AtCg00690 and AtCg00700 and ATZin9_1G15510 and ATZin9_1G42340 and ATZin9_1G59980 and ATZin9_1G70640 and ATZin9_2G15290 and ATZin9_2G30920 and ATZin9_3G30300 and ATZin9_4G14790 and ATZin9_5G64690) or (ATZin9_CG10140 and ATZin9_CG10200 and ATZin9_CG10540 and ATZin9_CG10550 and AtCg00070 and AtCg00080 and AtCg00220 and AtCg00270 and AtCg00300 and AtCg00550 and AtCg00560 and AtCg00570 and AtCg00580 and AtCg00690 and AtCg00700 and ATZin9_1G15510 and ATZin9_1G42340 and ATZin9_1G59980 and ATZin9_1G70640 and ATZin9_2G15290 and ATZin9_2G30920 and ATZin9_3G30300 and ATZin9_4G14790 and ATZin9_5G64690) or (ATZin9_CG10040 and ATZin9_CG10200 and ATZin9_CG10330 and ATZin9_CG10860 and AtCg00070 and AtCg00080 and AtCg00220 and AtCg00270 and AtCg00300 and AtCg00550 and AtCg00560 and AtCg00570 and AtCg00580 and AtCg00690 and AtCg00700 and ATZin9_1G15510 and ATZin9_1G42340 and ATZin9_1G59980 and ATZin9_1G70640 and ATZin9_2G15290 and ATZin9_2G30920 and ATZin9_3G30300 and ATZin9_4G14790 and ATZin9_5G64690) or (ATZin9_CG10040 and ATZin9_CG10200 and ATZin9_CG10320 and ATZin9_CG10870 and AtCg00070 and AtCg00080 and AtCg00220 and AtCg00270 and AtCg00300 and AtCg00550 and AtCg00560 and AtCg00570 and AtCg00580 and AtCg00690 and AtCg00700 and ATZin9_1G15510 and ATZin9_1G42340 and ATZin9_1G59980 and ATZin9_1G70640 and ATZin9_2G15290 and ATZin9_2G30920 and ATZin9_3G30300 and ATZin9_4G14790 and ATZin9_5G64690) or (ATZin9_CG10040 and ATZin9_CG10200 and ATZin9_CG10330 and ATZin9_CG10790 and AtCg00070 and AtCg00080 and AtCg00220 and AtCg00270 and AtCg00300 and AtCg00550 and AtCg00560 and AtCg00570 and AtCg00580 and AtCg00690 and AtCg00700 and ATZin9_1G15510 and ATZin9_1G42340 and ATZin9_1G59980 and ATZin9_1G70640 and ATZin9_2G15290 and ATZin9_2G30920 and ATZin9_3G30300 and ATZin9_4G14790 and ATZin9_5G64690) or (ATZin9_CG10040 and ATZin9_CG10200 and ATZin9_CG10320 and ATZin9_CG10800 and AtCg00070 and AtCg00080 and AtCg00220 and AtCg00270 and AtCg00300 and AtCg00550 and AtCg00560 and AtCg00570 and AtCg00580 and AtCg00690 and AtCg00700 and ATZin9_1G15510 and ATZin9_1G42340 and ATZin9_1G59980 and ATZin9_1G70640 and ATZin9_2G15290 and ATZin9_2G30920 and ATZin9_3G30300 and ATZin9_4G14790 and ATZin9_5G64690) or (ATZin9_CG10040 and ATZin9_CG10330 and ATZin9_CG10440 and ATZin9_CG10540 and AtCg00070 and AtCg00080 and AtCg00220 and AtCg00270 and AtCg00300 and AtCg00550 and AtCg00560 and AtCg00570 and AtCg00580 and AtCg00690 and AtCg00700 and ATZin9_1G15510 and ATZin9_1G42340 and ATZin9_1G59980 and ATZin9_1G70640 and ATZin9_2G15290 and ATZin9_2G30920 and ATZin9_3G30300 and ATZin9_4G14790 and ATZin9_5G64690) or (ATZin9_CG10040 and ATZin9_CG10320 and ATZin9_CG10440 and ATZin9_CG10550 and AtCg00070 and AtCg00080 and AtCg00220 and AtCg00270 and AtCg00300 and AtCg00550 and AtCg00560 and AtCg00570 and AtCg00580 and AtCg00690 and AtCg00700 and ATZin9_1G15510 and ATZin9_1G42340 and ATZin9_1G59980 and ATZin9_1G70640 and ATZin9_2G15290 and ATZin9_2G30920 and ATZin9_3G30300 and ATZin9_4G14790 and ATZin9_5G64690) or (ATZin9_CG10040 and ATZin9_CG10200 and ATZin9_CG10540 and ATZin9_CG10550 and AtCg00070 and AtCg00080 and AtCg00220 and AtCg00270 and AtCg00300 and AtCg00550 and AtCg00560 and AtCg00570 and AtCg00580 and AtCg00690 and AtCg00700 and ATZin9_1G15510 and ATZin9_1G42340 and ATZin9_1G59980 and ATZin9_1G70640 and ATZin9_2G15290 and ATZin9_2G30920 and ATZin9_3G30300 and ATZin9_4G14790 and ATZin9_5G64690) or (ATZin9_CG10140 and ATZin9_CG10320 and ATZin9_CG10330 and ATZin9_CG10440 and AtCg00070 and AtCg00080 and AtCg00220 and AtCg00270 and AtCg00300 and AtCg00550 and AtCg00560 and AtCg00570 and AtCg00580 and AtCg00690 and AtCg00700 and ATZin9_1G15510 and ATZin9_1G42340 and ATZin9_1G59980 and ATZin9_1G70640 and ATZin9_2G15290 and ATZin9_2G30920 and ATZin9_3G30300 and ATZin9_4G14790 and ATZin9_5G64690) or (ATZin9_CG10140 and ATZin9_CG10200 and ATZin9_CG10330 and ATZin9_CG10540 and AtCg00070 and AtCg00080 and AtCg00220 and AtCg00270 and AtCg00300 and AtCg00550 and AtCg00560 and AtCg00570 and AtCg00580 and AtCg00690 and AtCg00700 and ATZin9_1G15510 and ATZin9_1G42340 and ATZin9_1G59980 and ATZin9_1G70640 and ATZin9_2G15290 and ATZin9_2G30920 and ATZin9_3G30300 and ATZin9_4G14790 and ATZin9_5G64690) or (ATZin9_CG10140 and ATZin9_CG10200 and ATZin9_CG10320 and ATZin9_CG10550 and AtCg00070 and AtCg00080 and AtCg00220 and AtCg00270 and AtCg00300 and AtCg00550 and AtCg00560 and AtCg00570 and AtCg00580 and AtCg00690 and AtCg00700 and ATZin9_1G15510 and ATZin9_1G42340 and ATZin9_1G59980 and ATZin9_1G70640 and ATZin9_2G15290 and ATZin9_2G30920 and ATZin9_3G30300 and ATZin9_4G14790 and ATZin9_5G64690) or (ATZin9_CG10040 and ATZin9_CG10320 and ATZin9_CG10330 and ATZin9_CG10440 and AtCg00070 and AtCg00080 and AtCg00220 and AtCg00270 and AtCg00300 and AtCg00550 and AtCg00560 and AtCg00570 and AtCg00580 and AtCg00690 and AtCg00700 and ATZin9_1G15510 and ATZin9_1G42340 and ATZin9_1G59980 and ATZin9_1G70640 and ATZin9_2G15290 and ATZin9_2G30920 and ATZin9_3G30300 and ATZin9_4G14790 and ATZin9_5G64690) or (ATZin9_CG10040 and ATZin9_CG10200 and ATZin9_CG10330 and ATZin9_CG10540 and AtCg00070 and AtCg00080 and AtCg00220 and AtCg00270 and AtCg00300 and AtCg00550 and AtCg00560 and AtCg00570 and AtCg00580 and AtCg00690 and AtCg00700 and ATZin9_1G15510 and ATZin9_1G42340 and ATZin9_1G59980 and ATZin9_1G70640 and ATZin9_2G15290 and ATZin9_2G30920 and ATZin9_3G30300 and ATZin9_4G14790 and ATZin9_5G64690) or (ATZin9_CG10040 and ATZin9_CG10200 and ATZin9_CG10320 and ATZin9_CG10550 and AtCg00070 and AtCg00080 and AtCg00220 and AtCg00270 and AtCg00300 and AtCg00550 and AtCg00560 and AtCg00570 and AtCg00580 and AtCg00690 and AtCg00700 and ATZin9_1G15510 and ATZin9_1G42340 and ATZin9_1G59980 and ATZin9_1G70640 and ATZin9_2G15290 and ATZin9_2G30920 and ATZin9_3G30300 and ATZin9_4G14790 and ATZin9_5G64690) or (ATZin9_CG10140 and ATZin9_CG10200 and ATZin9_CG10320 and ATZin9_CG10330 and AtCg00070 and AtCg00080 and AtCg00220 and AtCg00270 and AtCg00300 and AtCg00550 and AtCg00560 and AtCg00570 and AtCg00580 and AtCg00690 and AtCg00700 and ATZin9_1G15510 and ATZin9_1G42340 and ATZin9_1G59980 and ATZin9_1G70640 and ATZin9_2G15290 and ATZin9_2G30920 and ATZin9_3G30300 and ATZin9_4G14790 and ATZin9_5G64690) or (ATZin9_CG10040 and ATZin9_CG10200 and ATZin9_CG10320 and ATZin9_CG10330 and AtCg00070 and AtCg00080 and AtCg00220 and AtCg00270 and AtCg00300 and AtCg00550 and AtCg00560 and AtCg00570 and AtCg00580 and AtCg00690 and AtCg00700 and ATZin9_1G15510 and ATZin9_1G42340 and ATZin9_1G59980 and ATZin9_1G70640 and ATZin9_2G15290 and ATZin9_2G30920 and ATZin9_3G30300 and ATZin9_4G14790 and ATZin9_5G64690) or (ATZin9_CG10440 and ATZin9_CG10930 and ATZin9_CG10940 and ATZin9_CG11200 and AtCg00070 and AtCg00080 and AtCg00220 and AtCg00270 and AtCg00300 and AtCg00550 and AtCg00560 and AtCg00570 and AtCg00580 and AtCg00690 and AtCg00700 and ATZin9_1G15510 and ATZin9_1G42340 and ATZin9_1G59980 and ATZin9_1G70640 and ATZin9_2G15290 and ATZin9_2G30920 and ATZin9_3G30300 and ATZin9_3G46220 and ATZin9_4G28790) or (ATZin9_CG10440 and ATZin9_CG10930 and ATZin9_CG10940 and ATZin9_CG11140 and AtCg00070 and AtCg00080 and AtCg00220 and AtCg00270 and AtCg00300 and AtCg00550 and AtCg00560 and AtCg00570 and AtCg00580 and AtCg00690 and AtCg00700 and ATZin9_1G15510 and ATZin9_1G42340 and ATZin9_1G59980 and ATZin9_1G70640 and ATZin9_2G15290 and ATZin9_2G30920 and ATZin9_3G30300 and ATZin9_3G46220 and ATZin9_4G28790) or (ATZin9_CG10440 and ATZin9_CG10870 and ATZin9_CG10930 and ATZin9_CG11200 and AtCg00070 and AtCg00080 and AtCg00220 and AtCg00270 and AtCg00300 and AtCg00550 and AtCg00560 and AtCg00570 and AtCg00580 and AtCg00690 and AtCg00700 and ATZin9_1G15510 and ATZin9_1G42340 and ATZin9_1G59980 and ATZin9_1G70640 and ATZin9_2G15290 and ATZin9_2G30920 and ATZin9_3G30300 and ATZin9_3G46220 and ATZin9_4G28790) or (ATZin9_CG10440 and ATZin9_CG10860 and ATZin9_CG10940 and ATZin9_CG11200 and AtCg00070 and AtCg00080 and AtCg00220 and AtCg00270 and AtCg00300 and AtCg00550 and AtCg00560 and AtCg00570 and AtCg00580 and AtCg00690 and AtCg00700 and ATZin9_1G15510 and ATZin9_1G42340 and ATZin9_1G59980 and ATZin9_1G70640 and ATZin9_2G15290 and ATZin9_2G30920 and ATZin9_3G30300 and ATZin9_3G46220 and ATZin9_4G28790) or (ATZin9_CG10440 and ATZin9_CG10870 and ATZin9_CG10930 and ATZin9_CG11140 and AtCg00070 and AtCg00080 and AtCg00220 and AtCg00270 and AtCg00300 and AtCg00550 and AtCg00560 and AtCg00570 and AtCg00580 and AtCg00690 and AtCg00700 and ATZin9_1G15510 and ATZin9_1G42340 and ATZin9_1G59980 and ATZin9_1G70640 and ATZin9_2G15290 and ATZin9_2G30920 and ATZin9_3G30300 and ATZin9_3G46220 and ATZin9_4G28790) or (ATZin9_CG10440 and ATZin9_CG10860 and ATZin9_CG10940 and ATZin9_CG11140 and AtCg00070 and AtCg00080 and AtCg00220 and AtCg00270 and AtCg00300 and AtCg00550 and AtCg00560 and AtCg00570 and AtCg00580 and AtCg00690 and AtCg00700 and ATZin9_1G15510 and ATZin9_1G42340 and ATZin9_1G59980 and ATZin9_1G70640 and ATZin9_2G15290 and ATZin9_2G30920 and ATZin9_3G30300 and ATZin9_3G46220 and ATZin9_4G28790) or (ATZin9_CG10440 and ATZin9_CG10860 and ATZin9_CG10870 and ATZin9_CG11200 and AtCg00070 and AtCg00080 and AtCg00220 and AtCg00270 and AtCg00300 and AtCg00550 and AtCg00560 and AtCg00570 and AtCg00580 and AtCg00690 and AtCg00700 and ATZin9_1G15510 and ATZin9_1G42340 and ATZin9_1G59980 and ATZin9_1G70640 and ATZin9_2G15290 and ATZin9_2G30920 and ATZin9_3G30300 and ATZin9_3G46220 and ATZin9_4G28790) or (ATZin9_CG10440 and ATZin9_CG10800 and ATZin9_CG10930 and ATZin9_CG11200 and AtCg00070 and AtCg00080 and AtCg00220 and AtCg00270 and AtCg00300 and AtCg00550 and AtCg00560 and AtCg00570 and AtCg00580 and AtCg00690 and AtCg00700 and ATZin9_1G15510 and ATZin9_1G42340 and ATZin9_1G59980 and ATZin9_1G70640 and ATZin9_2G15290 and ATZin9_2G30920 and ATZin9_3G30300 and ATZin9_3G46220 and ATZin9_4G28790) or (ATZin9_CG10440 and ATZin9_CG10790 and ATZin9_CG10940 and ATZin9_CG11200 and AtCg00070 and AtCg00080 and AtCg00220 and AtCg00270 and AtCg00300 and AtCg00550 and AtCg00560 and AtCg00570 and AtCg00580 and AtCg00690 and AtCg00700 and ATZin9_1G15510 and ATZin9_1G42340 and ATZin9_1G59980 and ATZin9_1G70640 and ATZin9_2G15290 and ATZin9_2G30920 and ATZin9_3G30300 and ATZin9_3G46220 and ATZin9_4G28790) or (ATZin9_CG10440 and ATZin9_CG10860 and ATZin9_CG10870 and ATZin9_CG11140 and AtCg00070 and AtCg00080 and AtCg00220 and AtCg00270 and AtCg00300 and AtCg00550 and AtCg00560 and AtCg00570 and AtCg00580 and AtCg00690 and AtCg00700 and ATZin9_1G15510 and ATZin9_1G42340 and ATZin9_1G59980 and ATZin9_1G70640 and ATZin9_2G15290 and ATZin9_2G30920 and ATZin9_3G30300 and ATZin9_3G46220 and ATZin9_4G28790) or (ATZin9_CG10440 and ATZin9_CG10800 and ATZin9_CG10930 and ATZin9_CG11140 and AtCg00070 and AtCg00080 and AtCg00220 and AtCg00270 and AtCg00300 and AtCg00550 and AtCg00560 and AtCg00570 and AtCg00580 and AtCg00690 and AtCg00700 and ATZin9_1G15510 and ATZin9_1G42340 and ATZin9_1G59980 and ATZin9_1G70640 and ATZin9_2G15290 and ATZin9_2G30920 and ATZin9_3G30300 and ATZin9_3G46220 and ATZin9_4G28790) or (ATZin9_CG10440 and ATZin9_CG10790 and ATZin9_CG10940 and ATZin9_CG11140 and AtCg00070 and AtCg00080 and AtCg00220 and AtCg00270 and AtCg00300 and AtCg00550 and AtCg00560 and AtCg00570 and AtCg00580 and AtCg00690 and AtCg00700 and ATZin9_1G15510 and ATZin9_1G42340 and ATZin9_1G59980 and ATZin9_1G70640 and ATZin9_2G15290 and ATZin9_2G30920 and ATZin9_3G30300 and ATZin9_3G46220 and ATZin9_4G28790) or (ATZin9_CG10440 and ATZin9_CG10800 and ATZin9_CG10860 and ATZin9_CG11200 and AtCg00070 and AtCg00080 and AtCg00220 and AtCg00270 and AtCg00300 and AtCg00550 and AtCg00560 and AtCg00570 and AtCg00580 and AtCg00690 and AtCg00700 and ATZin9_1G15510 and ATZin9_1G42340 and ATZin9_1G59980 and ATZin9_1G70640 and ATZin9_2G15290 and ATZin9_2G30920 and ATZin9_3G30300 and ATZin9_3G46220 and ATZin9_4G28790) or (ATZin9_CG10440 and ATZin9_CG10790 and ATZin9_CG10870 and ATZin9_CG11200 and AtCg00070 and AtCg00080 and AtCg00220 and AtCg00270 and AtCg00300 and AtCg00550 and AtCg00560 and AtCg00570 and AtCg00580 and AtCg00690 and AtCg00700 and ATZin9_1G15510 and ATZin9_1G42340 and ATZin9_1G59980 and ATZin9_1G70640 and ATZin9_2G15290 and ATZin9_2G30920 and ATZin9_3G30300 and ATZin9_3G46220 and ATZin9_4G28790) or (ATZin9_CG10200 and ATZin9_CG10930 and ATZin9_CG10940 and ATZin9_CG11200 and AtCg00070 and AtCg00080 and AtCg00220 and AtCg00270 and AtCg00300 and AtCg00550 and AtCg00560 and AtCg00570 and AtCg00580 and AtCg00690 and AtCg00700 and ATZin9_1G15510 and ATZin9_1G42340 and ATZin9_1G59980 and ATZin9_1G70640 and ATZin9_2G15290 and ATZin9_2G30920 and ATZin9_3G30300 and ATZin9_3G46220 and ATZin9_4G28790) or (ATZin9_CG10440 and ATZin9_CG10800 and ATZin9_CG10860 and ATZin9_CG11140 and AtCg00070 and AtCg00080 and AtCg00220 and AtCg00270 and AtCg00300 and AtCg00550 and AtCg00560 and AtCg00570 and AtCg00580 and AtCg00690 and AtCg00700 and ATZin9_1G15510 and ATZin9_1G42340 and ATZin9_1G59980 and ATZin9_1G70640 and ATZin9_2G15290 and ATZin9_2G30920 and ATZin9_3G30300 and ATZin9_3G46220 and ATZin9_4G28790) or (ATZin9_CG10440 and ATZin9_CG10790 and ATZin9_CG10870 and ATZin9_CG11140 and AtCg00070 and AtCg00080 and AtCg00220 and AtCg00270 and AtCg00300 and AtCg00550 and AtCg00560 and AtCg00570 and AtCg00580 and AtCg00690 and AtCg00700 and ATZin9_1G15510 and ATZin9_1G42340 and ATZin9_1G59980 and ATZin9_1G70640 and ATZin9_2G15290 and ATZin9_2G30920 and ATZin9_3G30300 and ATZin9_3G46220 and ATZin9_4G28790) or (ATZin9_CG10440 and ATZin9_CG10790 and ATZin9_CG10800 and ATZin9_CG11200 and AtCg00070 and AtCg00080 and AtCg00220 and AtCg00270 and AtCg00300 and AtCg00550 and AtCg00560 and AtCg00570 and AtCg00580 and AtCg00690 and AtCg00700 and ATZin9_1G15510 and ATZin9_1G42340 and ATZin9_1G59980 and ATZin9_1G70640 and ATZin9_2G15290 and ATZin9_2G30920 and ATZin9_3G30300 and ATZin9_3G46220 and ATZin9_4G28790) or (ATZin9_CG10200 and ATZin9_CG10930 and ATZin9_CG10940 and ATZin9_CG11140 and AtCg00070 and AtCg00080 and AtCg00220 and AtCg00270 and AtCg00300 and AtCg00550 and AtCg00560 and AtCg00570 and AtCg00580 and AtCg00690 and AtCg00700 and ATZin9_1G15510 and ATZin9_1G42340 and ATZin9_1G59980 and ATZin9_1G70640 and ATZin9_2G15290 and ATZin9_2G30920 and ATZin9_3G30300 and ATZin9_3G46220 and ATZin9_4G28790) or (ATZin9_CG10200 and ATZin9_CG10870 and ATZin9_CG10930 and ATZin9_CG11200 and AtCg00070 and AtCg00080 and AtCg00220 and AtCg00270 and AtCg00300 and AtCg00550 and AtCg00560 and AtCg00570 and AtCg00580 and AtCg00690 and AtCg00700 and ATZin9_1G15510 and ATZin9_1G42340 and ATZin9_1G59980 and ATZin9_1G70640 and ATZin9_2G15290 and ATZin9_2G30920 and ATZin9_3G30300 and ATZin9_3G46220 and ATZin9_4G28790) or (ATZin9_CG10200 and ATZin9_CG10860 and ATZin9_CG10940 and ATZin9_CG11200 and AtCg00070 and AtCg00080 and AtCg00220 and AtCg00270 and AtCg00300 and AtCg00550 and AtCg00560 and AtCg00570 and AtCg00580 and AtCg00690 and AtCg00700 and ATZin9_1G15510 and ATZin9_1G42340 and ATZin9_1G59980 and ATZin9_1G70640 and ATZin9_2G15290 and ATZin9_2G30920 and ATZin9_3G30300 and ATZin9_3G46220 and ATZin9_4G28790) or (ATZin9_CG10440 and ATZin9_CG10790 and ATZin9_CG10800 and ATZin9_CG11140 and AtCg00070 and AtCg00080 and AtCg00220 and AtCg00270 and AtCg00300 and AtCg00550 and AtCg00560 and AtCg00570 and AtCg00580 and AtCg00690 and AtCg00700 and ATZin9_1G15510 and ATZin9_1G42340 and ATZin9_1G59980 and ATZin9_1G70640 and ATZin9_2G15290 and ATZin9_2G30920 and ATZin9_3G30300 and ATZin9_3G46220 and ATZin9_4G28790) or (ATZin9_CG10200 and ATZin9_CG10870 and ATZin9_CG10930 and ATZin9_CG11140 and AtCg00070 and AtCg00080 and AtCg00220 and AtCg00270 and AtCg00300 and AtCg00550 and AtCg00560 and AtCg00570 and AtCg00580 and AtCg00690 and AtCg00700 and ATZin9_1G15510 and ATZin9_1G42340 and ATZin9_1G59980 and ATZin9_1G70640 and ATZin9_2G15290 and ATZin9_2G30920 and ATZin9_3G30300 and ATZin9_3G46220 and ATZin9_4G28790) or (ATZin9_CG10200 and ATZin9_CG10860 and ATZin9_CG10940 and ATZin9_CG11140 and AtCg00070 and AtCg00080 and AtCg00220 and AtCg00270 and AtCg00300 and AtCg00550 and AtCg00560 and AtCg00570 and AtCg00580 and AtCg00690 and AtCg00700 and ATZin9_1G15510 and ATZin9_1G42340 and ATZin9_1G59980 and ATZin9_1G70640 and ATZin9_2G15290 and ATZin9_2G30920 and ATZin9_3G30300 and ATZin9_3G46220 and ATZin9_4G28790) or (ATZin9_CG10200 and ATZin9_CG10860 and ATZin9_CG10870 and ATZin9_CG11200 and AtCg00070 and AtCg00080 and AtCg00220 and AtCg00270 and AtCg00300 and AtCg00550 and AtCg00560 and AtCg00570 and AtCg00580 and AtCg00690 and AtCg00700 and ATZin9_1G15510 and ATZin9_1G42340 and ATZin9_1G59980 and ATZin9_1G70640 and ATZin9_2G15290 and ATZin9_2G30920 and ATZin9_3G30300 and ATZin9_3G46220 and ATZin9_4G28790) or (ATZin9_CG10200 and ATZin9_CG10800 and ATZin9_CG10930 and ATZin9_CG11200 and AtCg00070 and AtCg00080 and AtCg00220 and AtCg00270 and AtCg00300 and AtCg00550 and AtCg00560 and AtCg00570 and AtCg00580 and AtCg00690 and AtCg00700 and ATZin9_1G15510 and ATZin9_1G42340 and ATZin9_1G59980 and ATZin9_1G70640 and ATZin9_2G15290 and ATZin9_2G30920 and ATZin9_3G30300 and ATZin9_3G46220 and ATZin9_4G28790) or (ATZin9_CG10200 and ATZin9_CG10790 and ATZin9_CG10940 and ATZin9_CG11200 and AtCg00070 and AtCg00080 and AtCg00220 and AtCg00270 and AtCg00300 and AtCg00550 and AtCg00560 and AtCg00570 and AtCg00580 and AtCg00690 and AtCg00700 and ATZin9_1G15510 and ATZin9_1G42340 and ATZin9_1G59980 and ATZin9_1G70640 and ATZin9_2G15290 and ATZin9_2G30920 and ATZin9_3G30300 and ATZin9_3G46220 and ATZin9_4G28790) or (ATZin9_CG10440 and ATZin9_CG10550 and ATZin9_CG10930 and ATZin9_CG11200 and AtCg00070 and AtCg00080 and AtCg00220 and AtCg00270 and AtCg00300 and AtCg00550 and AtCg00560 and AtCg00570 and AtCg00580 and AtCg00690 and AtCg00700 and ATZin9_1G15510 and ATZin9_1G42340 and ATZin9_1G59980 and ATZin9_1G70640 and ATZin9_2G15290 and ATZin9_2G30920 and ATZin9_3G30300 and ATZin9_3G46220 and ATZin9_4G28790) or (ATZin9_CG10440 and ATZin9_CG10540 and ATZin9_CG10940 and ATZin9_CG11200 and AtCg00070 and AtCg00080 and AtCg00220 and AtCg00270 and AtCg00300 and AtCg00550 and AtCg00560 and AtCg00570 and AtCg00580 and AtCg00690 and AtCg00700 and ATZin9_1G15510 and ATZin9_1G42340 and ATZin9_1G59980 and ATZin9_1G70640 and ATZin9_2G15290 and ATZin9_2G30920 and ATZin9_3G30300 and ATZin9_3G46220 and ATZin9_4G28790) or (ATZin9_CG10200 and ATZin9_CG10860 and ATZin9_CG10870 and ATZin9_CG11140 and AtCg00070 and AtCg00080 and AtCg00220 and AtCg00270 and AtCg00300 and AtCg00550 and AtCg00560 and AtCg00570 and AtCg00580 and AtCg00690 and AtCg00700 and ATZin9_1G15510 and ATZin9_1G42340 and ATZin9_1G59980 and ATZin9_1G70640 and ATZin9_2G15290 and ATZin9_2G30920 and ATZin9_3G30300 and ATZin9_3G46220 and ATZin9_4G28790) or (ATZin9_CG10200 and ATZin9_CG10800 and ATZin9_CG10930 and ATZin9_CG11140 and AtCg00070 and AtCg00080 and AtCg00220 and AtCg00270 and AtCg00300 and AtCg00550 and AtCg00560 and AtCg00570 and AtCg00580 and AtCg00690 and AtCg00700 and ATZin9_1G15510 and ATZin9_1G42340 and ATZin9_1G59980 and ATZin9_1G70640 and ATZin9_2G15290 and ATZin9_2G30920 and ATZin9_3G30300 and ATZin9_3G46220 and ATZin9_4G28790) or (ATZin9_CG10200 and ATZin9_CG10790 and ATZin9_CG10940 and ATZin9_CG11140 and AtCg00070 and AtCg00080 and AtCg00220 and AtCg00270 and AtCg00300 and AtCg00550 and AtCg00560 and AtCg00570 and AtCg00580 and AtCg00690 and AtCg00700 and ATZin9_1G15510 and ATZin9_1G42340 and ATZin9_1G59980 and ATZin9_1G70640 and ATZin9_2G15290 and ATZin9_2G30920 and ATZin9_3G30300 and ATZin9_3G46220 and ATZin9_4G28790) or (ATZin9_CG10440 and ATZin9_CG10550 and ATZin9_CG10930 and ATZin9_CG11140 and AtCg00070 and AtCg00080 and AtCg00220 and AtCg00270 and AtCg00300 and AtCg00550 and AtCg00560 and AtCg00570 and AtCg00580 and AtCg00690 and AtCg00700 and ATZin9_1G15510 and ATZin9_1G42340 and ATZin9_1G59980 and ATZin9_1G70640 and ATZin9_2G15290 and ATZin9_2G30920 and ATZin9_3G30300 and ATZin9_3G46220 and ATZin9_4G28790) or (ATZin9_CG10440 and ATZin9_CG10540 and ATZin9_CG10940 and ATZin9_CG11140 and AtCg00070 and AtCg00080 and AtCg00220 and AtCg00270 and AtCg00300 and AtCg00550 and AtCg00560 and AtCg00570 and AtCg00580 and AtCg00690 and AtCg00700 and ATZin9_1G15510 and ATZin9_1G42340 and ATZin9_1G59980 and ATZin9_1G70640 and ATZin9_2G15290 and ATZin9_2G30920 and ATZin9_3G30300 and ATZin9_3G46220 and ATZin9_4G28790) or (ATZin9_CG10200 and ATZin9_CG10800 and ATZin9_CG10860 and ATZin9_CG11200 and AtCg00070 and AtCg00080 and AtCg00220 and AtCg00270 and AtCg00300 and AtCg00550 and AtCg00560 and AtCg00570 and AtCg00580 and AtCg00690 and AtCg00700 and ATZin9_1G15510 and ATZin9_1G42340 and ATZin9_1G59980 and ATZin9_1G70640 and ATZin9_2G15290 and ATZin9_2G30920 and ATZin9_3G30300 and ATZin9_3G46220 and ATZin9_4G28790) or (ATZin9_CG10200 and ATZin9_CG10790 and ATZin9_CG10870 and ATZin9_CG11200 and AtCg00070 and AtCg00080 and AtCg00220 and AtCg00270 and AtCg00300 and AtCg00550 and AtCg00560 and AtCg00570 and AtCg00580 and AtCg00690 and AtCg00700 and ATZin9_1G15510 and ATZin9_1G42340 and ATZin9_1G59980 and ATZin9_1G70640 and ATZin9_2G15290 and ATZin9_2G30920 and ATZin9_3G30300 and ATZin9_3G46220 and ATZin9_4G28790) or (ATZin9_CG10440 and ATZin9_CG10550 and ATZin9_CG10860 and ATZin9_CG11200 and AtCg00070 and AtCg00080 and AtCg00220 and AtCg00270 and AtCg00300 and AtCg00550 and AtCg00560 and AtCg00570 and AtCg00580 and AtCg00690 and AtCg00700 and ATZin9_1G15510 and ATZin9_1G42340 and ATZin9_1G59980 and ATZin9_1G70640 and ATZin9_2G15290 and ATZin9_2G30920 and ATZin9_3G30300 and ATZin9_3G46220 and ATZin9_4G28790) or (ATZin9_CG10440 and ATZin9_CG10540 and ATZin9_CG10870 and ATZin9_CG11200 and AtCg00070 and AtCg00080 and AtCg00220 and AtCg00270 and AtCg00300 and AtCg00550 and AtCg00560 and AtCg00570 and AtCg00580 and AtCg00690 and AtCg00700 and ATZin9_1G15510 and ATZin9_1G42340 and ATZin9_1G59980 and ATZin9_1G70640 and ATZin9_2G15290 and ATZin9_2G30920 and ATZin9_3G30300 and ATZin9_3G46220 and ATZin9_4G28790) or (ATZin9_CG10200 and ATZin9_CG10800 and ATZin9_CG10860 and ATZin9_CG11140 and AtCg00070 and AtCg00080 and AtCg00220 and AtCg00270 and AtCg00300 and AtCg00550 and AtCg00560 and AtCg00570 and AtCg00580 and AtCg00690 and AtCg00700 and ATZin9_1G15510 and ATZin9_1G42340 and ATZin9_1G59980 and ATZin9_1G70640 and ATZin9_2G15290 and ATZin9_2G30920 and ATZin9_3G30300 and ATZin9_3G46220 and ATZin9_4G28790) or (ATZin9_CG10200 and ATZin9_CG10790 and ATZin9_CG10870 and ATZin9_CG11140 and AtCg00070 and AtCg00080 and AtCg00220 and AtCg00270 and AtCg00300 and AtCg00550 and AtCg00560 and AtCg00570 and AtCg00580 and AtCg00690 and AtCg00700 and ATZin9_1G15510 and ATZin9_1G42340 and ATZin9_1G59980 and ATZin9_1G70640 and ATZin9_2G15290 and ATZin9_2G30920 and ATZin9_3G30300 and ATZin9_3G46220 and ATZin9_4G28790) or (ATZin9_CG10440 and ATZin9_CG10550 and ATZin9_CG10860 and ATZin9_CG11140 and AtCg00070 and AtCg00080 and AtCg00220 and AtCg00270 and AtCg00300 and AtCg00550 and AtCg00560 and AtCg00570 and AtCg00580 and AtCg00690 and AtCg00700 and ATZin9_1G15510 and ATZin9_1G42340 and ATZin9_1G59980 and ATZin9_1G70640 and ATZin9_2G15290 and ATZin9_2G30920 and ATZin9_3G30300 and ATZin9_3G46220 and ATZin9_4G28790) or (ATZin9_CG10440 and ATZin9_CG10540 and ATZin9_CG10870 and ATZin9_CG11140 and AtCg00070 and AtCg00080 and AtCg00220 and AtCg00270 and AtCg00300 and AtCg00550 and AtCg00560 and AtCg00570 and AtCg00580 and AtCg00690 and AtCg00700 and ATZin9_1G15510 and ATZin9_1G42340 and ATZin9_1G59980 and ATZin9_1G70640 and ATZin9_2G15290 and ATZin9_2G30920 and ATZin9_3G30300 and ATZin9_3G46220 and ATZin9_4G28790) or (ATZin9_CG10200 and ATZin9_CG10790 and ATZin9_CG10800 and ATZin9_CG11200 and AtCg00070 and AtCg00080 and AtCg00220 and AtCg00270 and AtCg00300 and AtCg00550 and AtCg00560 and AtCg00570 and AtCg00580 and AtCg00690 and AtCg00700 and ATZin9_1G15510 and ATZin9_1G42340 and ATZin9_1G59980 and ATZin9_1G70640 and ATZin9_2G15290 and ATZin9_2G30920 and ATZin9_3G30300 and ATZin9_3G46220 and ATZin9_4G28790) or (ATZin9_CG10440 and ATZin9_CG10550 and ATZin9_CG10790 and ATZin9_CG11200 and AtCg00070 and AtCg00080 and AtCg00220 and AtCg00270 and AtCg00300 and AtCg00550 and AtCg00560 and AtCg00570 and AtCg00580 and AtCg00690 and AtCg00700 and ATZin9_1G15510 and ATZin9_1G42340 and ATZin9_1G59980 and ATZin9_1G70640 and ATZin9_2G15290 and ATZin9_2G30920 and ATZin9_3G30300 and ATZin9_3G46220 and ATZin9_4G28790) or (ATZin9_CG10440 and ATZin9_CG10540 and ATZin9_CG10800 and ATZin9_CG11200 and AtCg00070 and AtCg00080 and AtCg00220 and AtCg00270 and AtCg00300 and AtCg00550 and AtCg00560 and AtCg00570 and AtCg00580 and AtCg00690 and AtCg00700 and ATZin9_1G15510 and ATZin9_1G42340 and ATZin9_1G59980 and ATZin9_1G70640 and ATZin9_2G15290 and ATZin9_2G30920 and ATZin9_3G30300 and ATZin9_3G46220 and ATZin9_4G28790) or (ATZin9_CG10200 and ATZin9_CG10790 and ATZin9_CG10800 and ATZin9_CG11140 and AtCg00070 and AtCg00080 and AtCg00220 and AtCg00270 and AtCg00300 and AtCg00550 and AtCg00560 and AtCg00570 and AtCg00580 and AtCg00690 and AtCg00700 and ATZin9_1G15510 and ATZin9_1G42340 and ATZin9_1G59980 and ATZin9_1G70640 and ATZin9_2G15290 and ATZin9_2G30920 and ATZin9_3G30300 and ATZin9_3G46220 and ATZin9_4G28790) or (ATZin9_CG10440 and ATZin9_CG10550 and ATZin9_CG10790 and ATZin9_CG11140 and AtCg00070 and AtCg00080 and AtCg00220 and AtCg00270 and AtCg00300 and AtCg00550 and AtCg00560 and AtCg00570 and AtCg00580 and AtCg00690 and AtCg00700 and ATZin9_1G15510 and ATZin9_1G42340 and ATZin9_1G59980 and ATZin9_1G70640 and ATZin9_2G15290 and ATZin9_2G30920 and ATZin9_3G30300 and ATZin9_3G46220 and ATZin9_4G28790) or (ATZin9_CG10440 and ATZin9_CG10540 and ATZin9_CG10800 and ATZin9_CG11140 and AtCg00070 and AtCg00080 and AtCg00220 and AtCg00270 and AtCg00300 and AtCg00550 and AtCg00560 and AtCg00570 and AtCg00580 and AtCg00690 and AtCg00700 and ATZin9_1G15510 and ATZin9_1G42340 and ATZin9_1G59980 and ATZin9_1G70640 and ATZin9_2G15290 and ATZin9_2G30920 and